One subsystem of AGORA2 Enterococcus faecium EnGen0319, a genome-scale metabolic model of Enterococcus faecium EnGen0319, version 2.01: 8 reactions and 2 genes.

1. adenosylcobinamide amidohydrolase, EC 3.5.1.90
   adenosyl-cobyric acid + 1-Aminopropan-2-ol <=> Adenosyl cobinamide + H2O  (cytosol)
   Genes: WP_002292852.1
   MetaNetX MNXR81558

2. Adenosyl cobinamide kinase, EC 2.7.1.156
   Adenosyl cobinamide + ATP => Adenosyl cobinamide phosphate + ADP + H+  (cytosol)
   Genes: UKK_RS11140
   MetaNetX MNXR81559

3. Adenosyl cobinamide phosphate guanyltransferase, EC 2.7.1.156
   Adenosyl cobinamide phosphate + GTP + H+ => Adenosine-GDP-cobinamide + Diphosphate  (cytosol)
   MetaNetX MNXR356

4. Adenosylcobalamin 5-phosphate synthase, EC 3.1.3.73
   Adenosine-GDP-cobinamide + N1-(alpha-D-ribosyl)-5,6-dimethylbenzimidazole => Adenosylcobalamin + GMP + H+  (cytosol)
   MetaNetX MNXR81563

5. Adenosyl cobinamide kinase (GTP), EC 2.7.1.156
   Adenosyl cobinamide + GTP => Adenosyl cobinamide phosphate + GDP + H+  (cytosol)
   Genes: UKK_RS11140
   MetaNetX MNXR85460

6. Cobinamide adenyltransferase, EC 2.5.1.17
   ATP + Cobinamide + H+ <=> Adenosyl cobinamide + triphosphate(5-)  (cytosol)
   MetaNetX MNXR81868

7. Oxygen Independent coproporphyrinogen-III oxidase, EC 1.3.99.22
   2 S-Adenosyl-L-methionine + Coproporphyrinogen III => 2 CO2 + 2 5-Deoxyadenosine + 2 L-methionine + Protoporphyrinogen IX  (cytosol)
   MetaNetX MNXR1273

8. alpha-ribazole 5-phosphate phosphatase, EC 3.1.3.-
   N1-(5-Phospho-alpha-D-ribosyl)-5,6-dimethylbenzimidazole + H2O => phosphate + N1-(alpha-D-ribosyl)-5,6-dimethylbenzimidazole  (cytosol)
   MetaNetX MNXR4671

Genes: WP_002292852.1, UKK_RS11140

Subsystem: Vitamin B12 metabolism